AGORA2 Escherichia coli P0305260 4: Vitamin B6 metabolism
Organism: Escherichia coli P0305260 4
13 reactions and 13 genes.

1. Erythrose 4-phosphate dehydrogenase, EC 1.2.1.72
   D-Erythrose 4-phosphate + H2O + NAD+ <=> 4-Phospho-D-erythronate + 2 H+ + NADH  (cytosol)
   Genes: 1116193.3.1414.peg

2. Erythronate 4-phosphate (4per) dehydrogenase, EC 1.1.1.290
   4-Phospho-D-erythronate + NAD+ <=> H+ + NADH + 2-Oxo-3-hydroxy-4-phosphobutanoate  (cytosol)
   Genes: 1116193.3.1087_4.peg or 1116193.3.2399_3.peg

3. O-Phospho-4-hydroxy-L-threonine:2-oxoglutarate aminotransferase, EC 2.6.1.52
   L-glutamate + 2-Oxo-3-hydroxy-4-phosphobutanoate <=> 2-Oxoglutarate + O-Phospho-4-hydroxy-L-threonine  (cytosol)
   Genes: 1116193.3.898.peg

4. 4-Hydroxy-L-threonine synthase, EC 4.2.3.1
   H2O + O-Phospho-4-hydroxy-L-threonine => 4-Hydroxy-L-threonine + phosphate  (cytosol)
   Genes: ECP03052604_RS23735

5. NAD-dependent threonine 4-phosphate dehydrogenase, EC 1.1.1.262
   NAD+ + O-Phospho-4-hydroxy-L-threonine <=> 2-Amino-3-oxo-4-phosphonooxybutyrate + H+ + NADH  (cytosol)
   Genes: 1116193.3.37_6.peg

6. 4-hydroxythreonine-4-phosphate dehydrogenase, EC 1.1.1.262
   2-Amino-3-oxo-4-phosphonooxybutyrate + H+ => 3-Amino-2-oxopropyl phosphate + CO2  (cytosol)

7. pyridoxine 5-phosphate synthase, EC 2.6.99.2
   3-Amino-2-oxopropyl phosphate + 1-deoxy-D-xylulose 5-phosphate => 2 H2O + H+ + Pyridoxine 5-phosphate + phosphate  (cytosol)
   Genes: 1116193.3.2646.peg

8. Pyridoxine 5-Phosphate Oxidase, EC 1.4.3.5
   O2 + Pyridoxine 5-phosphate => Hydrogen peroxide + Pyridoxal 5-phosphate  (cytosol)
   Genes: 1116193.3.1648.peg

9. pyridoxine 5-phosphate oxidase (anaerboic, EC 1.4.3.5
   NAD+ + Pyridoxine 5-phosphate => H+ + NADH + Pyridoxal 5-phosphate  (cytosol)

10. Pyridoxamine Kinase, EC 2.7.1.35
   ATP + Pyridoxamine => ADP + H+ + Pyridoxamine 5-phosphate  (cytosol)
   Genes: ECP03052604_RS12760 or ECP03052604_RS08470

11. Pyridoxamine 5-Phosphate Oxidase, EC 1.4.3.5
   H2O + O2 + Pyridoxamine 5-phosphate => Hydrogen peroxide + Ammonium + Pyridoxal 5-phosphate  (cytosol)
   Genes: ECP03052604_RS08480

12. Pyridoxal Kinase, EC 2.7.1.35
   ATP + Pyridoxal => ADP + H+ + Pyridoxal 5-phosphate  (cytosol)
   Genes: 1116193.3.1646_11.peg or 1116193.3.2491_11.peg

13. Pyridoxine Kinase, EC 2.7.1.35
   ATP + Pyridoxine => ADP + H+ + Pyridoxine 5-phosphate  (cytosol)
   Genes: ECP03052604_RS08470 or ECP03052604_RS12760

Genes: ECP03052604_RS23735, 1116193.3.1414.peg, 1116193.3.898.peg, 1116193.3.1648.peg, 1116193.3.2646.peg, 1116193.3.1087_4.peg, 1116193.3.2399_3.peg, 1116193.3.37_6.peg, ECP03052604_RS08480, ECP03052604_RS12760, ECP03052604_RS08470, 1116193.3.1646_11.peg, 1116193.3.2491_11.peg